One subsystem of Path2Models BMID000000141068, a genome-scale metabolic model of Bacillus cereus (strain ZK / E33L): 4 reactions and 18 genes.
The model assigns no subsystems; reactions are grouped by the KEGG pathway of their KEGG reaction, so a group may be only a fragment of its pathway. Arrows are two-way because the pipeline did not curate directions.

reaction | equation | compartment | EC | gene rule | PMID
D-alanine:D-alanine ligase (ADP-forming) | H(+) + D-alanyl-D-alanine + ADP + phosphate <-> 2 D-alanine zwitterion + ATP | intracellular | 6.3.2.4 | BCZK0219 or BCZK2356 or MetaCyc_GHG7_242_MONOMER or MetaCyc_GHG7_2426_MONOMER | -
D-Alanine:2-oxoglutarate aminotransferase | pyruvate + D-glutamate <-> D-alanine zwitterion + 2-oxoglutarate | intracellular | 2.6.1.21 | BCZK2037 or BCZK4929 or MetaCyc_GHG7_2110_MONOMER or MetaCyc_GHG7_5009_MONOMER | -
alanine racemase | D-alanine zwitterion <-> L-alanine zwitterion | intracellular | 5.1.1.1 | BCZK0226 or BCZK1884 or MetaCyc_GHG7_249_MONOMER or MetaCyc_GHG7_1958_MONOMER | -
D-Alanine:poly(ribitol phosphate) ligase (AMP-forming) | H(+) + diphosphate(3-) + AMP + O-D-alanyl-poly(ribitol phosphate) <-> D-alanine zwitterion + poly(ribitol phosphate) + ATP | intracellular | 6.1.1.13 | BCZK1259 or BCZK1261 or pE33L466_0443 or MetaCyc_GHG7_5689_MONOMER or MetaCyc_GHG7_1340_MONOMER or MetaCyc_GHG7_1342_MONOMER | -

Subsystem: D-Alanine metabolism